oleate biosynthesis III (cyanobacteria) in an organism or community that the file does not name
Subsystem of GCA_001729785.1 (dienerlab/2026_strain_course), a genome-scale metabolic model of an organism or community that the file does not name. It holds 34 reactions and 4 genes.

reaction | equation | compartment | EC | gene rule | PMID
Acyl-CoA:2-acyl-sn-glycerol-3-phosphate O-acyltransferase | Acyl-CoA + 2-Acyl-sn-glycerol 3-phosphate -> H+ + CoA + 1,2-diacyl-sn-glycerol 3-phosphate | cytosol | 2.3.1.51 | CP017183_1_3650 or CP017183_1_4272 | -
Acyl-CoA:sn-glycerol-3-phosphate 2-O-acyltransferase | Glycerol-3-phosphate + Acyl-CoA -> CoA + 2-Acyl-sn-glycerol 3-phosphate | cytosol | 2.3.1.15 | CP017183_1_287 or CP017183_1_3686 | -
1-tetradecanoyl-sn-glycerol 3-phosphate O-acyltransferase (n-C12:0) | H+ + Dodecanoyl-ACP + 1-dodecanoyl-sn-glycerol 3-phosphate -> ACP + 1,2-didodecanoyl-sn-glycerol 3-phosphate | cytosol | 2.3.1.51 | CP017183_1_3650 or CP017183_1_4272 | -
1-tetradecanoyl-sn-glycerol 3-phosphate O-acyltransferase (n-C14:0) | H+ + Myristoyl-ACP + 1-tetradecanoyl-sn-glycerol 3-phosphate <-> ACP + 1,2-ditetradecanoyl-sn-glycerol 3-phosphate | cytosol | 2.3.1.51 | CP017183_1_3650 or CP017183_1_4272 | -
glycerol-3-phosphate acyltransferase (C14:0) | Glycerol-3-phosphate + Myristoyl-ACP <-> ACP + 1-tetradecanoyl-sn-glycerol 3-phosphate | cytosol | 2.3.1.15 | CP017183_1_287 or CP017183_1_3686 | -
myristoyl-1-acylglycerol-3-phosphate O-acyltransferase | H+ + Myristoyl-CoA + 1-tetradecanoyl-sn-glycerol 3-phosphate -> CoA + 1,2-ditetradecanoyl-sn-glycerol 3-phosphate | cytosol | 2.3.1.51 | CP017183_1_3650 or CP017183_1_4272 | -
1-tetradec-7-enoyl-sn-glycerol 3-phosphate O-acyltransferase (n-C14:1) | Tetradecenoyl-ACP + 1-tetradec-7-enoyl-sn-glycerol 3-phosphate -> ACP + 1,2-ditetradec-7-enoyl-sn-glycerol 3-phosphate | cytosol | 2.3.1.51 | CP017183_1_3650 or CP017183_1_4272 | -
1-hexadecanoyl-sn-glycerol 3-phosphate O-acyltransferase (n-C16:0) | Palmitoyl-ACP + 1-hexadecanoyl-sn-glycerol 3-phosphate -> ACP + 1,2-dihexadecanoyl-sn-glycerol 3-phosphate | cytosol | 2.3.1.51 | CP017183_1_3650 or CP017183_1_4272 | -
1-hexadec-7-enoyl-sn-glycerol 3-phosphate O-acyltransferase (n-C16:1) | Hexadecenoyl-ACP + 1-hexadec-9-enoyl-sn-glycerol 3-phosphate -> ACP + 1,2-dihexadec-9-enoyl-sn-glycerol 3-phosphate | cytosol | 2.3.1.51 | CP017183_1_3650 or CP017183_1_4272 | -
1-octadecanoyl-sn-glycerol 3-phosphate O-acyltransferase (n-C18:0) | H+ + Octadecanoyl-ACP + 1-octadecanoyl-sn-glycerol 3-phosphate -> ACP + 1,2-dioctadecanoyl-sn-glycerol 3-phosphate | cytosol | 2.3.1.51 | CP017183_1_3650 or CP017183_1_4272 | -
1-octadec-7-enoyl-sn-glycerol 3-phosphate O-acyltransferase (n-C18:1) | Octadecenoyl-ACP + 1-octadec-11-enoyl-sn-glycerol 3-phosphate -> ACP + 1,2-dioctadec-11-enoyl-sn-glycerol 3-phosphate | cytosol | 2.3.1.51 | CP017183_1_3650 or CP017183_1_4272 | -
glycerol-3-phosphate acyltransferase (C12:0) | Glycerol-3-phosphate + Dodecanoyl-ACP -> ACP + 1-dodecanoyl-sn-glycerol 3-phosphate | cytosol | 2.3.1.15 | CP017183_1_287 or CP017183_1_3686 | -
glycerol-3-phosphate acyltransferase (C14:1) | H+ + Glycerol-3-phosphate + Tetradecenoyl-ACP -> ACP + 1-tetradec-7-enoyl-sn-glycerol 3-phosphate | cytosol | 2.3.1.15 | CP017183_1_287 or CP017183_1_3686 | -
glycerol-3-phosphate acyltransferase (C16:0) | H+ + Glycerol-3-phosphate + Palmitoyl-ACP -> ACP + 1-hexadecanoyl-sn-glycerol 3-phosphate | cytosol | 2.3.1.15 | CP017183_1_287 or CP017183_1_3686 | -
glycerol-3-phosphate: acyl-coa acyltransferase (16:0) | CoA + 1-hexadecanoyl-sn-glycerol 3-phosphate -> H+ + Glycerol-3-phosphate + Palmitoyl-CoA | cytosol | 2.3.1.15 | CP017183_1_287 or CP017183_1_3686 | -
glycerol-3-phosphate acyltransferase (C16:1) | H+ + Glycerol-3-phosphate + Hexadecenoyl-ACP -> ACP + 1-hexadec-9-enoyl-sn-glycerol 3-phosphate | cytosol | 2.3.1.15 | CP017183_1_287 or CP017183_1_3686 | -
glycerol-3-phosphate acyltransferase (C18:0) | Glycerol-3-phosphate + Octadecanoyl-ACP -> ACP + 1-octadecanoyl-sn-glycerol 3-phosphate | cytosol | 2.3.1.15 | CP017183_1_287 or CP017183_1_3686 | -
stearoyl-1-acylglycerol-3-phosphate O-acyltransferase | H+ + strcoa + 1-octadecanoyl-sn-glycerol 3-phosphate -> CoA + 1,2-dioctadecanoyl-sn-glycerol 3-phosphate | cytosol | 2.3.1.51 | CP017183_1_3650 or CP017183_1_4272 | -
glycerol-3-phosphate acyltransferase (C18:1) | H+ + Glycerol-3-phosphate + Octadecenoyl-ACP -> ACP + 1-octadec-11-enoyl-sn-glycerol 3-phosphate | cytosol | 2.3.1.15 | CP017183_1_287 or CP017183_1_3686 | -
myristoyl-glycerol-3-phosphate O-acyltransferase | Glycerol-3-phosphate + Myristoyl-CoA -> CoA + 1-tetradecanoyl-sn-glycerol 3-phosphate | cytosol | 2.3.1.15 | CP017183_1_287 or CP017183_1_3686 | -
acyl-CoA:sn-glycerol-3-phosphate 1-O-acyltransferase | Glycerol-3-phosphate + strcoa -> CoA + 1-octadecanoyl-sn-glycerol 3-phosphate | cytosol | 2.3.1.15 | CP017183_1_287 or CP017183_1_3686 | -
isoheptadecanoyl-glycerol-3-phosphate O-acyltransferase | Glycerol-3-phosphate + fa11coa -> CoA + 1-isoheptadecanoyl-sn-glycerol 3-phosphate | cytosol | 2.3.1.15 | CP017183_1_287 or CP017183_1_3686 | -
isoheptadecanoyl-1-acylglycerol-3-phosphate O-acyltransferase | fa11coa + 1-isoheptadecanoyl-sn-glycerol 3-phosphate -> H+ + CoA + 1,2-diisoheptadecanoyl-sn-glycerol 3-phosphate | cytosol | 2.3.1.51 | CP017183_1_3650 or CP017183_1_4272 | -
anteisoheptadecanoyl-glycerol-3-phosphate O-acyltransferase | Glycerol-3-phosphate + fa12coa -> CoA + 1-anteisoheptadecanoyl-sn-glycerol 3-phosphate | cytosol | 2.3.1.15 | CP017183_1_287 or CP017183_1_3686 | -
anteisoheptadecanoyl-1-acylglycerol-3-phosphate O-acyltransferase | fa12coa + 1-anteisoheptadecanoyl-sn-glycerol 3-phosphate -> H+ + CoA + 1,2-dianteisoheptadecanoyl-sn-glycerol 3-phosphate | cytosol | 2.3.1.51 | CP017183_1_3650 or CP017183_1_4272 | -
isotetradecanoyl-glycerol-3-phosphate O-acyltransferase | Glycerol-3-phosphate + fa1coa -> CoA + 1-isotetradecanoyl-sn-glycerol 3-phosphate | cytosol | 2.3.1.15 | CP017183_1_287 or CP017183_1_3686 | -
isotetradecanoyl-1-acylglycerol-3-phosphate O-acyltransferase | fa1coa + 1-isotetradecanoyl-sn-glycerol 3-phosphate -> H+ + CoA + 1,2-diisotetradecanoyl-sn-glycerol 3-phosphate | cytosol | 2.3.1.51 | CP017183_1_3650 or CP017183_1_4272 | -
isopentadecanoyl-glycerol-3-phosphate O-acyltransferase | Glycerol-3-phosphate + fa3coa -> CoA + 1-isopentadecanoyl-sn-glycerol 3-phosphate | cytosol | 2.3.1.15 | CP017183_1_287 or CP017183_1_3686 | -
isopentadecanoyl-1-acylglycerol-3-phosphate O-acyltransferase | fa3coa + 1-isopentadecanoyl-sn-glycerol 3-phosphate -> H+ + CoA + 1,2-diisopentadecanoyl-sn-glycerol 3-phosphate | cytosol | 2.3.1.51 | CP017183_1_3650 or CP017183_1_4272 | -
anteisopentadecanoyl-glycerol-3-phosphate O-acyltransferase | Glycerol-3-phosphate + fa4coa -> CoA + 1-anteisopentadecanoyl-sn-glycerol 3-phosphate | cytosol | 2.3.1.15 | CP017183_1_287 or CP017183_1_3686 | -
anteisopentadecanoyl-1-acylglycerol-3-phosphate O-acyltransferase | fa4coa + 1-anteisopentadecanoyl-sn-glycerol 3-phosphate -> H+ + CoA + 1,2-dianteisopentadecanoyl-sn-glycerol 3-phosphate | cytosol | 2.3.1.51 | CP017183_1_3650 or CP017183_1_4272 | -
isohexadecanoyl-glycerol-3-phosphate O-acyltransferase | Glycerol-3-phosphate + fa6coa -> CoA + 1-isohexadecanoyl-sn-glycerol 3-phosphate | cytosol | 2.3.1.15 | CP017183_1_287 or CP017183_1_3686 | -
isohexadecanoyl-1-acylglycerol-3-phosphate O-acyltransferase | fa6coa + 1-isohexadecanoyl-sn-glycerol 3-phosphate -> H+ + CoA + 1,2-diisohexadecanoyl-sn-glycerol 3-phosphate | cytosol | 2.3.1.51 | CP017183_1_3650 or CP017183_1_4272 | -
palmitoyl-1-acylglycerol-3-phosphate O-acyltransferase | Palmitoyl-CoA + 1-hexadecanoyl-sn-glycerol 3-phosphate -> CoA + 1,2-dihexadecanoyl-sn-glycerol 3-phosphate | cytosol | 2.3.1.51 | CP017183_1_3650 or CP017183_1_4272 | -

Genes: CP017183_1_3650, CP017183_1_4272, CP017183_1_287, CP017183_1_3686